Glycolysis / Gluconeogenesis in Veillonella sp.
Subsystem of Veillonella sp. 3_1_44 (cgj-tang/MAMBO_MCMC_run), a genome-scale metabolic model of Veillonella sp.. It holds 15 reactions and 16 genes.
The model file names no subsystems; reactions are grouped by the subsystem or pathway that their identifiers have in BiGG, VMH, KEGG or MetaCyc, so a group may be only a fragment of its pathway.

1. enolase (ENO), EC 4.2.1.11
   D-Glycerate 2-phosphate ⇌ H2O + Phosphoenolpyruvate  (cytosol)
   Genes: 457416.3.peg.474

2. pyruvate kinase (PYK), EC 3.4.2.1
   ADP + H+ + Phosphoenolpyruvate → ATP + pyruvate  (cytosol)
   Genes: 0000000.0.peg.1234

3. L-lactate dehydrogenase (LDH_L), EC 1.1.1.27
   (S)-lactate + NAD+ ⇌ H+ + NADH + pyruvate  (cytosol)
   Genes: 0000000.0.peg.1842

4. phosphoenolpyruvate synthase (PPS), EC 2.7.9.2
   ATP + H2O + pyruvate → AMP + 2 H+ + Phosphoenolpyruvate + phosphate  (cytosol)
   Genes: 0000000.0.peg.446

5. beta-D-Glucose 6-phosphate ketol-isomerase (G6PI3), EC 5.3.1.9
   beta-D-glucose 6-phosphate ⇌ D-Fructose 6-phosphate  (cytosol)
   Genes: 0000000.0.peg.59

6. phosphofructokinase (PFK), EC 2.7.1.11
   ATP + D-Fructose 6-phosphate → ADP + D-Fructose 1,6-bisphosphate + H+  (cytosol)
   Genes: 457416.3.peg.460

7. fructose-bisphosphate aldolase (FBA), EC 4.1.2.13
   D-Fructose 1,6-bisphosphate ⇌ Dihydroxyacetone phosphate + Glyceraldehyde 3-phosphate  (cytosol)
   Genes: 457416.3.peg.536

8. triose-phosphate isomerase (TPI), EC 5.3.1.1
   Dihydroxyacetone phosphate ⇌ Glyceraldehyde 3-phosphate  (cytosol)
   Genes: 457416.3.peg.476

9. glyceraldehyde-3-phosphate dehydrogenase (GAPD), EC 1.2.1.12
   Glyceraldehyde 3-phosphate + NAD+ + phosphate ⇌ 3-Phospho-D-glyceroyl phosphate + H+ + NADH  (cytosol)
   Genes: 457416.3.peg.478

10. phosphoglycerate kinase (PGK), EC 2.7.2.3
   3-Phospho-D-glycerate + ATP ⇌ 3-Phospho-D-glyceroyl phosphate + ADP  (cytosol)
   Genes: 457416.3.peg.477
   KEGG R01512

11. fructose-bisphosphatase (FBP), EC 3.1.3.11
   D-Fructose 1,6-bisphosphate + H2O → D-Fructose 6-phosphate + phosphate  (cytosol)
   Genes: 457416.3.peg.1824

12. glucose-6-phosphate isomerase (PGI), EC 5.3.1.9
   D-Glucose 6-phosphate ⇌ D-Fructose 6-phosphate  (cytosol)
   Genes: 457416.3.peg.59

13. glycine-cleavage complex (GCCc), EC 1.8.1.4
   Dihydrolipolprotein + NAD+ → H+ + Lipoylprotein + NADH  (cytosol)
   Genes: 0000000.0.peg.1737

14. pyruvate dehydrogenase (dihydrolipoamide dehydrogenase) (PDHc), EC 1.8.1.4
   dihydrolipoamide + NAD+ → H+ + lipoamide + NADH  (cytosol)
   Genes: 0000000.0.peg.1737 or 0000000.0.peg.1765

15. phosphoglycerate mutase (PGM), EC 5.4.2.1
   D-Glycerate 2-phosphate ⇌ 3-Phospho-D-glycerate  (cytosol)
   Genes: 457416.3.peg.301 or 457416.3.peg.475
   KEGG R01518

Genes: 457416.3.peg.474, 457416.3.peg.536, 457416.3.peg.1824, 0000000.0.peg.59, 457416.3.peg.478, 0000000.0.peg.1737, 0000000.0.peg.1842, 0000000.0.peg.1765, 457416.3.peg.460, 457416.3.peg.59, 457416.3.peg.477, 457416.3.peg.301, 457416.3.peg.475, 0000000.0.peg.446, 0000000.0.peg.1234, 457416.3.peg.476